Skeletal Muscle ['T3(81403)'] (ACabbia/tissueModels-distance): Pentose and glucuronate interconversions
Organism: an organism or community that the file does not name
6 reactions and 4 genes.
The model file names no subsystems; reactions are grouped by the subsystem or pathway that their identifiers have in BiGG, VMH, KEGG or MetaCyc, so a group may be only a fragment of its pathway.

- L-arabinose + H+ + NADPH(4-) => L-arabinitol + NADP(3-) in the cytoplasm. arabinose reductase (EC 1.1.1.2, 1.1.1.21), encoded by HGNC:380 or HGNC:381 or HGNC:389.
- L-arabinitol + NAD(1-) <=> H+ + NADH(2-) + L-xylulose in the cytoplasm. L-arabinitol 4-dehydrogenase (EC 1.1.1.12), no gene assigned.
- L-gulonate + NAD(1-) <=> 3-dehydro-L-gulonate + H+ + NADH(2-) in the cytoplasm. L-gulonate 3-dehydrogenase (EC 1.1.1.45), no gene assigned.
- 3-dehydro-L-gulonate + H+ <=> CO2 + L-xylulose in the cytoplasm. dehydro-L-gulonate decarboxylase (EC 4.1.1.34), no gene assigned.
- H+ + NADPH(4-) + L-xylulose <=> NADP(3-) + xylitol in the cytoplasm. xylulose reductase (EC 1.1.1.10), encoded by HGNC:18985.
- D-glucuronate + H+ + NADPH(4-) <=> L-gulonate + NADP(3-) in the endoplasmic reticulum. gulonate dehydrogenase, endoplasmic reticulum (EC 1.1.1.19, 1.1.1.2), no gene assigned.

Genes: HGNC:380, HGNC:381, HGNC:389, HGNC:18985